Fatty acid activation in Neglecta timonensis SN17
Subsystem of EMBL GEMs Neglecta timonensis SN17, a genome-scale metabolic model of Neglecta timonensis SN17. It holds 3 reactions and 1 gene.
The model file names no subsystems; reactions are grouped by the subsystem or pathway that their identifiers have in BiGG, VMH, KEGG or MetaCyc, so a group may be only a fragment of its pathway.

1. Fatty acid  CoA ligase  hexadecanoate (FACOAL160), EC 6.2.1.3
   ATP + CoA + Hexadecanoate (n-C16:0) → AMP + Palmitoyl-CoA (n-C16:0CoA) + Diphosphate  (cytosol)
   Genes: WP_066865467.1

2. Fatty acid  CoA ligase  hexadecenoate (FACOAL161)
   ATP + CoA + Hexadecenoate (n-C16:1) → AMP + Hexadecenoyl-CoA (n-C16:1CoA) + Diphosphate  (cytosol)
   Genes: WP_066865467.1

3. Fatty acid  CoA ligase  octadecenoate (FACOAL181)
   ATP + CoA + Octadecenoate (n-C18:1) → AMP + Octadecenoyl-CoA (n-C18:1CoA) + Diphosphate  (cytosol)
   Genes: WP_066865467.1